GCF_964249425.1 (pascalaldo/bigg_models_data): Threonine and Lysine Metabolism
Organism: an organism or community that the file does not name
13 reactions and 20 genes.
The model file names no subsystems; reactions are grouped by the subsystem or pathway that their identifiers have in BiGG, VMH, KEGG or MetaCyc, so a group may be only a fragment of its pathway.

- L-Aspartate + ATP ⇌ 4-Phospho-L-aspartate + ADP in the cytosol. Aspartate kinase (EC 2.7.2.4), encoded by CLOINNGCF_964249425_00070 or CLOINNGCF_964249425_07955 or CLOINNGCF_964249425_12005 or CLOINNGCF_964249425_19700. Rhea 23776, 23777; KEGG R00480; MetaNetX MNXR96085.
- L-Aspartate 4-semialdehyde + NADP+ + Phosphate ⇌ 4-Phospho-L-aspartate + H+ + NADPH in the cytosol. Aspartate-semialdehyde dehydrogenase (EC 1.2.1.11), encoded by CLOINNGCF_964249425_00075. Rhea 24284, 24285; KEGG R02291; MetaNetX MNXR96039.
- L-Homoserine + NADP+ ⇌ L-Aspartate 4-semialdehyde + H+ + NADPH in the cytosol. Homoserine dehydrogenase (NADPH) (EC 1.1.1.3), encoded by CLOINNGCF_964249425_00065. Rhea 15761, 15762; KEGG R01775; MetaNetX MNXR100734.
- L-Aspartate 4-semialdehyde + Pyruvate → 2,3-Dihydrodipicolinate + 2 H2O + H+ in the cytosol. Dihydrodipicolinate synthase, encoded by CLOINNGCF_964249425_00890 or CLOINNGCF_964249425_06820 or CLOINNGCF_964249425_12015. Rhea 14845, 14846; MetaNetX MNXR125801.
- 2,3-Dihydrodipicolinate + H+ + NADPH → NADP+ + 2,3,4,5-Tetrahydrodipicolinate in the cytosol. Dihydrodipicolinate reductase (NADPH) (EC 1.3.1.26), encoded by CLOINNGCF_964249425_12020. MetaNetX MNXR134418.
- H2O + Succinyl-CoA + 2,3,4,5-Tetrahydrodipicolinate → CoA + N-Succinyl-2-L-amino-6-oxoheptanedioate in the cytosol. Tetrahydrodipicolinate succinylase (EC 2.3.1.117), encoded by CLOINNGCF_964249425_12025. Rhea 17325, 17326; KEGG R04365; MetaNetX MNXR104806.
- 2-Oxoglutarate + N-Succinyl-LL-2,6-diaminoheptanedioate ⇌ L-Glutamate + N-Succinyl-2-L-amino-6-oxoheptanedioate in the cytosol. Succinyldiaminopimelate transaminase (EC 2.6.1.17), encoded by CLOINNGCF_964249425_07610 or CLOINNGCF_964249425_11385. Rhea 11960, 11961; KEGG R04475; MetaNetX MNXR104301.
- ATP + L-Homoserine → ADP + H+ + O-Phospho-L-homoserine in the cytosol. Homoserine kinase (EC 2.7.1.39), encoded by CLOINNGCF_964249425_00055. Rhea 13985, 13986; KEGG R01771; MetaNetX MNXR100737.
- H2O + O-Phospho-L-homoserine → Phosphate + L-Threonine in the cytosol. Threonine synthase (EC 4.2.3.1), encoded by CLOINNGCF_964249425_00060. Rhea 10840, 10841; KEGG R01466; MetaNetX MNXR104846.
- L-Threonine → Acetaldehyde + Glycine in the cytosol. Threonine aldolase (EC 4.1.2.48, 4.1.2.5), encoded by CLOINNGCF_964249425_11305. Rhea 19625, 19626; KEGG R00751; MetaNetX MNXR104833.
- H2O + N-Succinyl-LL-2,6-diaminoheptanedioate → LL-2,6-Diaminoheptanedioate + Succinate in the cytosol. Succinyl-diaminopimelate desuccinylase (EC 3.5.1.18), encoded by CLOINNGCF_964249425_06765 or CLOINNGCF_964249425_11985. Rhea 22608, 22609; KEGG R02734; MetaNetX MNXR104300.
- LL-2,6-Diaminoheptanedioate ⇌ Meso-2,6-Diaminoheptanedioate in the cytosol. Diaminopimelate epimerase (EC 5.1.1.7), encoded by CLOINNGCF_964249425_12010. Rhea 15393, 15394; KEGG R02735; MetaNetX MNXR97143.
- Meso-2,6-Diaminoheptanedioate + H+ → CO2 + L-Lysine in the cytosol. Diaminopimelate decarboxylase (EC 4.1.1.20), encoded by CLOINNGCF_964249425_12000. Rhea 15101, 15102; KEGG R00451; MetaNetX MNXR97141.

Genes: CLOINNGCF_964249425_00075, CLOINNGCF_964249425_00070, CLOINNGCF_964249425_07955, CLOINNGCF_964249425_12005, CLOINNGCF_964249425_19700, CLOINNGCF_964249425_12000, CLOINNGCF_964249425_12010, CLOINNGCF_964249425_12020, CLOINNGCF_964249425_00890, CLOINNGCF_964249425_06820, CLOINNGCF_964249425_12015, CLOINNGCF_964249425_00065, CLOINNGCF_964249425_00055, CLOINNGCF_964249425_06765, CLOINNGCF_964249425_11985, CLOINNGCF_964249425_07610, CLOINNGCF_964249425_11385, CLOINNGCF_964249425_12025, CLOINNGCF_964249425_11305, CLOINNGCF_964249425_00060